# Biosynthesis of cofactors - Novosphingobium sp. P6W (part 2 of 2)
KEGG pathway nov01240
Organism: Novosphingobium sp. P6W (Prokaryotes > Bacteria > Alphaproteobacteria > Novosphingobium)
Derived from the reference map by orthology, which does not show that the pathway is active here.
Only part of this genome's gene assignments is listed here.

Riboflavin biosynthesis, plants and bacteria, GTP => riboflavin/FMN/FAD (module M00125, partly present):
(2) 2,5-Diamino-6-(5-phospho-D-ribosylamino)pyrimidin-4(3H)-one => 5-Amino-6-(5'-phosphoribosylamino)uracil. 2,5-Diamino-6-(5-phospho-D-ribosylamino)pyrimidin-4(3H)-one + H2O <=> 5-Amino-6-(5'-phosphoribosylamino)uracil + Ammonia (R03459, EC 3.5.4.26). Catalysed by diaminohydroxyphosphoribosylaminopyrimidine deaminase / 5-amino-6-(5-phosphoribosylamino)uracil reductase: ribD (TQ38_005520).
(3) 5-Amino-6-(5'-phosphoribosylamino)uracil => 5-Amino-6-(5'-phospho-D-ribitylamino)uracil. 5-Amino-6-(5'-phospho-D-ribitylamino)uracil + NADP+ <=> 5-Amino-6-(5'-phosphoribosylamino)uracil + NADPH + H+ (R03458, EC 1.1.1.193). Catalysed by diaminohydroxyphosphoribosylaminopyrimidine deaminase / 5-amino-6-(5-phosphoribosylamino)uracil reductase: ribD.
(4) 5-Amino-6-(5'-phospho-D-ribitylamino)uracil => 5-Amino-6-(1-D-ribitylamino)uracil. Reaction R07280.
(5) New starting compound: D-Ribulose 5-phosphate => L-3,4-Dihydroxybutan-2-one 4-phosphate. D-Ribulose 5-phosphate <=> L-3,4-Dihydroxybutan-2-one 4-phosphate + Formate (R07281, EC 4.1.99.12). Catalysed by 3,4-dihydroxy 2-butanone 4-phosphate synthase / GTP cyclohydrolase II: ribB.
(6) 5-Amino-6-(1-D-ribitylamino)uracil + L-3,4-Dihydroxybutan-2-one 4-phosphate => 6,7-Dimethyl-8-(D-ribityl)lumazine. 5-Amino-6-(1-D-ribitylamino)uracil + L-3,4-Dihydroxybutan-2-one 4-phosphate <=> 6,7-Dimethyl-8-(D-ribityl)lumazine + 2 H2O + Orthophosphate (R04457, EC 2.5.1.78). Catalysed by 6,7-dimethyl-8-ribityllumazine synthase: TQ38_009985.
(7) 6,7-Dimethyl-8-(D-ribityl)lumazine => Riboflavin. 2 6,7-Dimethyl-8-(D-ribityl)lumazine <=> Riboflavin + 5-Amino-6-(1-D-ribitylamino)uracil (R00066, EC 2.5.1.9). Catalysed by riboflavin synthase: TQ38_005515.
(8) Riboflavin => FMN. ATP + Riboflavin <=> ADP + FMN (R00549, EC 2.7.1.26). Catalysed by riboflavin kinase / FMN adenylyltransferase: TQ38_000825.
(9) FMN => FAD. ATP + FMN <=> Diphosphate + FAD (R00161, EC 2.7.7.2). Catalysed by riboflavin kinase / FMN adenylyltransferase: TQ38_000825.

De novo pyrimidine biosynthesis, glutamine (+ PRPP) => UMP (module M00051, partly present):
(1) L-Glutamine => Carbamoyl phosphate. 2 ATP + L-Glutamine + HCO3- + H2O <=> 2 ADP + Orthophosphate + L-Glutamate + Carbamoyl phosphate (R00575, EC 6.3.5.5). Catalysed by carbamoyl-phosphate synthase large subunit: TQ38_010035; carbamoyl-phosphate synthase small subunit: TQ38_010045.
(2) Carbamoyl phosphate => N-Carbamoyl-L-aspartate. Carbamoyl phosphate + L-Aspartate <=> Orthophosphate + N-Carbamoyl-L-aspartate (R01397, EC 2.1.3.2). Catalysed by aspartate carbamoyltransferase catalytic subunit: pyrB (TQ38_006215).
(3) N-Carbamoyl-L-aspartate => (S)-Dihydroorotate. (S)-Dihydroorotate + H2O <=> N-Carbamoyl-L-aspartate (R01993, EC 3.5.2.3). Catalysed by dihydroorotase: TQ38_006210, TQ38_024695.
(4) (S)-Dihydroorotate => Orotate. (S)-Dihydroorotate + Quinone <=> Orotate + Hydroquinone (R01868, EC 1.3.5.2). Catalysed by dihydroorotate dehydrogenase: TQ38_001015.
(5) Orotate + 5-Phospho-alpha-D-ribose 1-diphosphate => Orotidine 5'-phosphate. Orotidine 5'-phosphate + Diphosphate <=> Orotate + 5-Phospho-alpha-D-ribose 1-diphosphate (R01870, EC 2.4.2.10). Catalysed by orotate phosphoribosyltransferase: TQ38_015115.
(6) Orotidine 5'-phosphate => UMP. Orotidine 5'-phosphate <=> UMP + CO2 (R00965, EC 4.1.1.23). Catalysed by orotidine-5'-phosphate decarboxylase: TQ38_012340.

Thiamine biosynthesis, prokaryotes, AIR (+ DXP/tyrosine) => TMP/TPP (module M00127, partly present):
(1) Sulfur-carrier protein => Adenylyl-[sulfur-carrier protein]. Reaction R07459.
(2) Adenylyl-[sulfur-carrier protein] => Thiocarboxy-[sulfur-carrier protein]. Reaction R07461.
(3) New starting compound: L-Tyrosine => Iminoglycine. Reaction R10246.
(4) 1-Deoxy-D-xylulose 5-phosphate + Iminoglycine + Thiocarboxy-[sulfur-carrier protein] => 2-[(2R,5Z)-2-Carboxy-4-methylthiazol-5(2H)-ylidene]ethyl phosphate. 1-Deoxy-D-xylulose 5-phosphate + Iminoglycine + Thiocarboxy-[sulfur-carrier protein] <=> 2-[(2R,5Z)-2-Carboxy-4-methylthiazol-5(2H)-ylidene]ethyl phosphate + Sulfur-carrier protein + 2 H2O (R10247, EC 2.8.1.10). Catalysed by thiazole synthase: TQ38_001045.
(5) 2-[(2R,5Z)-2-Carboxy-4-methylthiazol-5(2H)-ylidene]ethyl phosphate => 2-(2-Carboxy-4-methylthiazol-5-yl)ethyl phosphate. Reaction R09977.
(6) New starting compound: Aminoimidazole ribotide => 4-Amino-2-methyl-5-(phosphooxymethyl)pyrimidine. Aminoimidazole ribotide + S-Adenosyl-L-methionine <=> 4-Amino-2-methyl-5-(phosphooxymethyl)pyrimidine + 5'-Deoxyadenosine + L-Methionine + Formate + CO (R03472, EC 4.1.99.17). Catalysed by phosphomethylpyrimidine synthase: TQ38_004015.
(7) 4-Amino-2-methyl-5-(phosphooxymethyl)pyrimidine => 4-Amino-5-hydroxymethyl-2-methylpyrimidine diphosphate. ATP + 4-Amino-2-methyl-5-(phosphooxymethyl)pyrimidine <=> ADP + 4-Amino-5-hydroxymethyl-2-methylpyrimidine diphosphate (R04509, EC 2.7.4.7). Catalysed by hydroxymethylpyrimidine/phosphomethylpyrimidine kinase: thiD (TQ38_001270).
(8) 4-Amino-5-hydroxymethyl-2-methylpyrimidine diphosphate + 2-(2-Carboxy-4-methylthiazol-5-yl)ethyl phosphate => Thiamin monophosphate. 4-Amino-5-hydroxymethyl-2-methylpyrimidine diphosphate + 2-(2-Carboxy-4-methylthiazol-5-yl)ethyl phosphate <=> Thiamin monophosphate + Diphosphate + CO2 (R10712, EC 2.5.1.3). Catalysed by thiamine-phosphate pyrophosphorylase: thiE (TQ38_007715), TQ38_015765.
(9) Thiamin monophosphate => Thiamin diphosphate. ATP + Thiamin monophosphate <=> ADP + Thiamin diphosphate (R00617, EC 2.7.4.16). Catalysed by thiamine-monophosphate kinase: thiL (TQ38_010560).

Ubiquinone biosynthesis, prokaryotes, chorismate (+ polyprenyl-PP) => ubiquinol (module M00117, partly present):
(1) Chorismate <=> 4-Hydroxybenzoate. Reaction R01302.
(2) 4-Hydroxybenzoate + all-trans-Polyprenyl diphosphate => 4-Hydroxy-3-polyprenylbenzoate. all-trans-Polyprenyl diphosphate + 4-Hydroxybenzoate <=> 4-Hydroxy-3-polyprenylbenzoate + Diphosphate (R05000, EC 2.5.1.39). Catalysed by 4-hydroxybenzoate polyprenyltransferase: TQ38_014925.
(3) 4-Hydroxy-3-polyprenylbenzoate => 2-Polyprenylphenol. Reaction R04985.
(4) 2-Polyprenylphenol => 2-Polyprenyl-6-hydroxyphenol. Reaction R08768.
(5) 2-Polyprenyl-6-hydroxyphenol => 2-Polyprenyl-6-methoxyphenol. 2-Polyprenyl-6-hydroxyphenol + S-Adenosyl-L-methionine <=> 2-Polyprenyl-6-methoxyphenol + S-Adenosyl-L-homocysteine (R08769, EC 2.1.1.222). Catalysed by 2-polyprenyl-6-hydroxyphenyl methylase / 3-demethylubiquinone-9 3-methyltransferase: TQ38_002835.
(6) 2-Polyprenyl-6-methoxyphenol => 2-Methoxy-6-all-trans-polyprenyl-1,4-benzoquinol. Reaction R12658.
(7) 2-Methoxy-6-all-trans-polyprenyl-1,4-benzoquinol => 5-Methoxy-2-methyl-3-(all-trans-polyprenyl)benzene-1,4-diol. S-Adenosyl-L-methionine + 2-Methoxy-6-all-trans-polyprenyl-1,4-benzoquinol <=> S-Adenosyl-L-homocysteine + 5-Methoxy-2-methyl-3-(all-trans-polyprenyl)benzene-1,4-diol (R09737, EC 2.1.1.201). Catalysed by demethylmenaquinone methyltransferase / 2-methoxy-6-polyprenyl-1,4-benzoquinol methylase: ubiE (TQ38_003005).
(8) 5-Methoxy-2-methyl-3-(all-trans-polyprenyl)benzene-1,4-diol => 3-Demethylubiquinol. 5-Methoxy-2-methyl-3-(all-trans-polyprenyl)benzene-1,4-diol + Reduced acceptor + Oxygen <=> 3-Demethylubiquinol + Acceptor + H2O (R12067, EC 1.14.99.60). Catalysed by 3-demethoxyubiquinol 3-hydroxylase: TQ38_000405.
(9) 3-Demethylubiquinol => Ubiquinol. S-Adenosyl-L-methionine + 3-Demethylubiquinol <=> S-Adenosyl-L-homocysteine + Ubiquinol (R12657, EC 2.1.1.64). Catalysed by 2-polyprenyl-6-hydroxyphenyl methylase / 3-demethylubiquinone-9 3-methyltransferase: TQ38_002835.

Pyridoxal phosphate biosynthesis, erythrose-4P => pyridoxal-P (module M00124, partly present):
(1) D-Erythrose 4-phosphate <=> 4-Phospho-D-erythronate. Reaction R01825.
(2) 4-Phospho-D-erythronate <=> 2-Oxo-3-hydroxy-4-phosphobutanoate. Reaction R04210.
(3) 2-Oxo-3-hydroxy-4-phosphobutanoate <=> O-Phospho-4-hydroxy-L-threonine. O-Phospho-4-hydroxy-L-threonine + 2-Oxoglutarate <=> 2-Oxo-3-hydroxy-4-phosphobutanoate + L-Glutamate (R05085, EC 2.6.1.52). Catalysed by phosphoserine aminotransferase: TQ38_005995.
(4) O-Phospho-4-hydroxy-L-threonine => 2-Amino-3-oxo-4-phosphonooxybutyrate. O-Phospho-4-hydroxy-L-threonine + NAD+ <=> 2-Amino-3-oxo-4-phosphonooxybutyrate + NADH + H+ (R05681, EC 1.1.1.262). Catalysed by 4-hydroxythreonine-4-phosphate dehydrogenase: TQ38_007245.
(5) 2-Amino-3-oxo-4-phosphonooxybutyrate => 3-Amino-2-oxopropyl phosphate. 2-Amino-3-oxo-4-phosphonooxybutyrate <=> 3-Amino-2-oxopropyl phosphate + CO2 (R07406, EC 1.1.1.262). Catalysed by 4-hydroxythreonine-4-phosphate dehydrogenase: TQ38_007245.
(6) 3-Amino-2-oxopropyl phosphate => Pyridoxine phosphate. 3-Amino-2-oxopropyl phosphate + 1-Deoxy-D-xylulose 5-phosphate <=> Pyridoxine phosphate + Orthophosphate + 2 H2O (R05838, EC 2.6.99.2). Catalysed by pyridoxine 5-phosphate synthase: TQ38_015120.
(7) Pyridoxine phosphate => Pyridoxal phosphate. Pyridoxine phosphate + Oxygen <=> Hydrogen peroxide + Pyridoxal phosphate (R00278, EC 1.4.3.5). Catalysed by pyridoxamine 5'-phosphate oxidase: pdxH (TQ38_000375).

F420 biosynthesis, archaea (module M00378, partly present):
(1) 5-Amino-6-(1-D-ribitylamino)uracil => 5-Amino-5-(4-hydroxybenzyl)-6-(D-ribitylimino)-5,6-dihydrouracil. Reaction R12161.
(2) 5-Amino-5-(4-hydroxybenzyl)-6-(D-ribitylimino)-5,6-dihydrouracil => 7,8-Didemethyl-8-hydroxy-5-deazariboflavin. Reaction R12162.
(3) New starting compound: (2S)-2-Phospholactate => (2S)-Lactyl-2-diphospho-5'-guanosine. (2S)-2-Phospholactate + GTP <=> (2S)-Lactyl-2-diphospho-5'-guanosine + Diphosphate (R09397, EC 2.7.7.68). Catalysed by 2-phospho-L-lactate/phosphoenolpyruvate guanylyltransferase: cofC (TQ38_007730).
(4) (2S)-Lactyl-2-diphospho-5'-guanosine + 7,8-Didemethyl-8-hydroxy-5-deazariboflavin => Coenzyme F420-0. 7,8-Didemethyl-8-hydroxy-5-deazariboflavin + (2S)-Lactyl-2-diphospho-5'-guanosine <=> Coenzyme F420-0 + GMP (R09398, EC 2.7.8.28). Catalysed by LPPG:FO 2-phospho-L-lactate transferase: TQ38_007745.
(5) Coenzyme F420-0 => Coenzyme F420-1. Coenzyme F420-0 + GTP + L-Glutamate <=> Coenzyme F420-1 + GDP + Orthophosphate (R09399, EC 6.3.2.31). Catalysed by coenzyme F420-0:L-glutamate ligase / coenzyme F420-1:gamma-L-glutamate ligase: cofE (TQ38_007740).
(6) Coenzyme F420-1 => Coenzyme F420. Coenzyme F420-1 + GTP + L-Glutamate <=> Coenzyme F420 + GDP + Orthophosphate (R09400, EC 6.3.2.34). Catalysed by coenzyme F420-0:L-glutamate ligase / coenzyme F420-1:gamma-L-glutamate ligase: cofE.

C1-unit interconversion, prokaryotes (module M00140, partly present):
(1) Tetrahydrofolate => 5,10-Methylenetetrahydrofolate. 5,10-Methylenetetrahydrofolate + Glycine + H2O <=> Tetrahydrofolate + L-Serine (R00945, EC 2.1.2.1). Catalysed by glycine hydroxymethyltransferase: glyA (TQ38_010075).
(2) 5,10-Methylenetetrahydrofolate <=> 5,10-Methenyltetrahydrofolate. 5,10-Methylenetetrahydrofolate + NADP+ <=> 5,10-Methenyltetrahydrofolate + NADPH (R01220, EC 1.5.1.5). Catalysed by methylenetetrahydrofolate dehydrogenase (NADP+) / methenyltetrahydrofolate cyclohydrolase: TQ38_003870, TQ38_019685.
(3) 5,10-Methenyltetrahydrofolate <=> 10-Formyltetrahydrofolate. 5,10-Methenyltetrahydrofolate + H2O <=> 10-Formyltetrahydrofolate + H+ (R01655, EC 3.5.4.9). Catalysed by methylenetetrahydrofolate dehydrogenase (NADP+) / methenyltetrahydrofolate cyclohydrolase: TQ38_003870, TQ38_019685.
(4) 10-Formyltetrahydrofolate => Tetrahydrofolate. Reaction R00943.

Pantothenate biosynthesis, valine/L-aspartate => pantothenate (module M00119, partly present):
(1) L-Valine <=> 3-Methyl-2-oxobutanoic acid. L-Valine + 2-Oxoglutarate <=> 3-Methyl-2-oxobutanoic acid + L-Glutamate (R01214, EC 2.6.1.42). Catalysed by branched-chain amino acid aminotransferase: TQ38_011925, TQ38_020040.
(2) 3-Methyl-2-oxobutanoic acid => 2-Dehydropantoate. 5,10-Methylenetetrahydrofolate + 3-Methyl-2-oxobutanoic acid + H2O <=> Tetrahydrofolate + 2-Dehydropantoate (R01226, EC 2.1.2.11). Catalysed by 3-methyl-2-oxobutanoate hydroxymethyltransferase: panB (TQ38_007870).
(3) 2-Dehydropantoate => (R)-Pantoate. Reaction R02472.
(4) New starting compound: L-Aspartate => beta-Alanine. Reaction R00489.
(5) (R)-Pantoate + beta-Alanine => Pantothenate. ATP + (R)-Pantoate + beta-Alanine <=> AMP + Diphosphate + Pantothenate (R02473, EC 6.3.2.1). Catalysed by pantoate--beta-alanine ligase: TQ38_016235.

Further reactions:
  Demethylmenaquinol => Menaquinol. Demethylmenaquinol + S-Adenosyl-L-methionine <=> Menaquinol + S-Adenosyl-L-homocysteine (R09736, EC 2.1.1.163). Catalysed by demethylmenaquinone methyltransferase / 2-methoxy-6-polyprenyl-1,4-benzoquinol methylase: ubiE.
  Coproporphyrin III => Fe-coproporphyrin III. Fe-coproporphyrin III + 2 H+ <=> Coproporphyrin III + Fe2+ (R11329, EC 4.99.1.9). Catalysed by protoporphyrin/coproporphyrin ferrochelatase: TQ38_003535.
  D-Fructose 6-phosphate => D-Mannose 6-phosphate. D-Mannose 6-phosphate <=> D-Fructose 6-phosphate (R00772, EC 5.3.1.8). Catalysed by mannose-6-phosphate isomerase: TQ38_003090, TQ38_006020, TQ38_029030.
  Glycine => 5-Aminolevulinate. Succinyl-CoA + Glycine <=> 5-Aminolevulinate + CoA + CO2 (R00830, EC 2.3.1.37). Catalysed by 5-aminolevulinate synthase: hemA (TQ38_011270), hemA (TQ38_027890).
  Sirohydrochlorin => Siroheme. Siroheme + 2 H+ <=> Fe2+ + Sirohydrochlorin (R02864, EC 4.99.1.4). Catalysed by uroporphyrin-III C-methyltransferase / precorrin-2 dehydrogenase / sirohydrochlorin ferrochelatase: TQ38_015165.
  6-(Hydroxymethyl)-7,8-dihydropterin => Dihydropteroate. 6-(Hydroxymethyl)-7,8-dihydropterin + 4-Aminobenzoate <=> Dihydropteroate + H2O (R03066, EC 2.5.1.15). Catalysed by dihydropteroate synthase: folP (TQ38_010305).
  6-Hydroxymethyl-7,8-dihydropterin diphosphate => Dihydropteroate. 6-Hydroxymethyl-7,8-dihydropterin diphosphate + 4-Aminobenzoate <=> Diphosphate + Dihydropteroate (R03067, EC 2.5.1.15). Catalysed by dihydropteroate synthase: folP.
  Dihydropteroate => Dihydrofolate. ATP + Dihydropteroate + L-Glutamate <=> ADP + Orthophosphate + Dihydrofolate (R02237, EC 6.3.2.12, 6.3.2.17). Catalysed by dihydrofolate synthase / folylpolyglutamate synthase: TQ38_012380.
  Dihydrofolate <=> Tetrahydrofolate. Tetrahydrofolate + NAD+ <=> Dihydrofolate + NADH + H+ (R00936, EC 1.5.1.3). Catalysed by dihydrofolate reductase: TQ38_000830.
  Dihydrofolate <=> Tetrahydrofolate. Tetrahydrofolate + NADP+ <=> Dihydrofolate + NADPH + H+ (R00939, EC 1.5.1.3). Catalysed by dihydrofolate reductase: TQ38_000830.
  D-Glucose 1-phosphate => UDP-glucose. UTP + D-Glucose 1-phosphate <=> Diphosphate + UDP-glucose (R00289, EC 2.7.7.9). Catalysed by UTP--glucose-1-phosphate uridylyltransferase: TQ38_000820.
  UDP-glucose => UDP-glucuronate. UDP-glucose + H2O + 2 NAD+ <=> UDP-glucuronate + 2 NADH + 2 H+ (R00286, EC 1.1.1.22). Catalysed by UDPglucose 6-dehydrogenase: TQ38_029255.
  3-Aminopropanal => beta-Alanine. 3-Aminopropanal + NAD+ + H2O <=> beta-Alanine + NADH + H+ (R00904, EC 1.2.1.3). Catalysed by aldehyde dehydrogenase (NAD+): TQ38_004985, TQ38_010770, TQ38_015265, TQ38_017455, TQ38_026640.
  8-Amino-7-(carboxyamino)nonanoate => Dethiobiotin. 8-Amino-7-(carboxyamino)nonanoate + ATP <=> Dethiobiotin + ADP + Orthophosphate (R12934, EC 6.3.3.3). Catalysed by dethiobiotin synthetase: TQ38_015475.
  7,8-Dihydroneopterin 3'-triphosphate => 7,8-Dihydroneopterin. 7,8-Dihydroneopterin 3'-triphosphate + 3 H2O <=> 7,8-Dihydroneopterin + 3 Orthophosphate (R04620, EC 3.1.3.1). Catalysed by alkaline phosphatase D: TQ38_016665, TQ38_025300.
  Chorismate => 4-Amino-4-deoxychorismate. Chorismate + L-Glutamine <=> 4-Amino-4-deoxychorismate + L-Glutamate (R01716, EC 2.6.1.85). Catalysed by para-aminobenzoate synthetase / 4-amino-4-deoxychorismate lyase: pabB (TQ38_015860).
  4-Amino-4-deoxychorismate => 4-Aminobenzoate. 4-Amino-4-deoxychorismate <=> 4-Aminobenzoate + Pyruvate (R05553, EC 4.1.3.38). Catalysed by para-aminobenzoate synthetase / 4-amino-4-deoxychorismate lyase: pabB.
  Phylloquinone => Phylloquinol. Phylloquinone + NADH + H+ <=> Phylloquinol + NAD+ (R03816, EC 1.6.5.2). Catalysed by NAD(P)H dehydrogenase (quinone): TQ38_008980.
  Heme => Heme O. Heme + H2O + trans,trans-Farnesyl diphosphate <=> Heme O + Diphosphate (R07411, EC 2.5.1.141). Catalysed by heme o synthase: TQ38_015100.
  Heme O => Heme A. Heme O + H2O + 2 Acceptor <=> Heme A + 2 Reduced acceptor (R07412, EC 1.17.99.9). Catalysed by heme a synthase: TQ38_001060.
  GTP => 7,8-Dihydroneopterin 3'-triphosphate. GTP + H2O <=> 7,8-Dihydroneopterin 3'-triphosphate + Formate (R00424, EC 3.5.4.16). Catalysed by GTP cyclohydrolase IA: folE (TQ38_007405), folE (TQ38_008530).
  4-Methyl-5-(2-phosphooxyethyl)thiazole + 4-Amino-5-hydroxymethyl-2-methylpyrimidine diphosphate => Thiamin monophosphate. 4-Amino-5-hydroxymethyl-2-methylpyrimidine diphosphate + 4-Methyl-5-(2-phosphooxyethyl)thiazole <=> Diphosphate + Thiamin monophosphate (R03223, EC 2.5.1.3). Catalysed by thiamine-phosphate pyrophosphorylase: thiE, TQ38_015765.
  Menaquinone => Menaquinol. Menaquinone + H+ + NADH <=> Menaquinol + NAD+ (R02964, EC 1.6.5.2). Catalysed by NAD(P)H dehydrogenase (quinone): TQ38_008980.
  NAD+ => NADP+. ATP + NAD+ <=> ADP + NADP+ (R00104, EC 2.7.1.23). Catalysed by NAD+ kinase: TQ38_007590.
  Dihydrofolate <=> Folate. Dihydrofolate + NAD+ <=> Folate + NADH + H+ (R02235, EC 1.5.1.3). Catalysed by dihydrofolate reductase: TQ38_000830.
  Folate => Tetrahydrofolate. Tetrahydrofolate + 2 NAD+ <=> Folate + 2 NADH + 2 H+ (R00937, EC 1.5.1.3). Catalysed by dihydrofolate reductase: TQ38_000830.
  Tetrahydrofolate <=> THF-L-glutamate. ATP + Tetrahydrofolate + L-Glutamate <=> ADP + Orthophosphate + THF-L-glutamate (R00942, EC 6.3.2.17). Catalysed by dihydrofolate synthase / folylpolyglutamate synthase: TQ38_012380.
  Folate => Tetrahydrofolate. Tetrahydrofolate + 2 NADP+ <=> Folate + 2 NADPH + 2 H+ (R00940, EC 1.5.1.3). Catalysed by dihydrofolate reductase: TQ38_000830.
  Dihydrofolate <=> Folate. Dihydrofolate + NADP+ <=> Folate + NADPH + H+ (R02236, EC 1.5.1.3). Catalysed by dihydrofolate reductase: TQ38_000830.
  UDP-glucuronate <=> UDP-D-galacturonate (R01385, EC 5.1.3.6). Catalysed by UDP-glucuronate 4-epimerase: TQ38_002760.
  Thiamine => 5-(2-Hydroxyethyl)-4-methylthiazole + 4-Amino-5-hydroxymethyl-2-methylpyrimidine. Thiamine + H2O <=> 4-Amino-5-hydroxymethyl-2-methylpyrimidine + 5-(2-Hydroxyethyl)-4-methylthiazole + H+ (R02133, EC 3.5.99.2). Catalysed by thiaminase (transcriptional activator TenA): tenA (TQ38_016660).
  4-Amino-5-hydroxymethyl-2-methylpyrimidine => 4-Amino-2-methyl-5-(phosphooxymethyl)pyrimidine. ATP + 4-Amino-5-hydroxymethyl-2-methylpyrimidine <=> ADP + 4-Amino-2-methyl-5-(phosphooxymethyl)pyrimidine (R03471, EC 2.7.1.49). Catalysed by hydroxymethylpyrimidine/phosphomethylpyrimidine kinase: thiD.
  Enzyme N6-(dihydrolipoyl)lysine <=> Enzyme N6-(lipoyl)lysine. Enzyme N6-(dihydrolipoyl)lysine + NAD+ <=> Enzyme N6-(lipoyl)lysine + NADH + H+ (R07618, EC 1.8.1.4). Catalysed by dihydrolipoyl dehydrogenase: lpdA (TQ38_009595), lpdA (TQ38_013365), lpdA (TQ38_019905), lpdA (TQ38_019950).
  L-Methionine => S-Adenosyl-L-methionine. Orthophosphate + Diphosphate + S-Adenosyl-L-methionine <=> ATP + L-Methionine + H2O (R00177, EC 2.5.1.6). Catalysed by S-adenosylmethionine synthetase: TQ38_001880.
  Nicotinamide => Nicotinate. Nicotinamide + H2O <=> Nicotinate + Ammonia (R01268, EC 3.5.1.19). Catalysed by nicotinamidase/pyrazinamidase: TQ38_024940.
  Nicotinate => Nicotinate D-ribonucleotide. Nicotinate D-ribonucleotide + Diphosphate + ADP + Orthophosphate <=> Nicotinate + 5-Phospho-alpha-D-ribose 1-diphosphate + ATP + H2O + H+ (R01724, EC 6.3.4.21). Catalysed by nicotinate phosphoribosyltransferase: pncB (TQ38_024920).
  Cob(I)alamin => Cobamide coenzyme. ATP + Cob(I)alamin <=> Triphosphate + Cobamide coenzyme (R01492, EC 2.5.1.17). Catalysed by cob(I)alamin adenosyltransferase: TQ38_001230; cob(I)alamin adenosyltransferase: cobO.
  3-(4-Hydroxyphenyl)pyruvate => Homogentisate. 3-(4-Hydroxyphenyl)pyruvate + Oxygen <=> Homogentisate + CO2 (R02521, EC 1.13.11.27). Catalysed by 4-hydroxyphenylpyruvate dioxygenase: hppD (TQ38_014175).
  L-Cysteine => [Enzyme]-S-sulfanylcysteine. [Enzyme]-cysteine + L-Cysteine <=> [Enzyme]-S-sulfanylcysteine + L-Alanine (R07460, EC 2.8.1.7). Catalysed by cysteine desulfurase: TQ38_010370, TQ38_010375.
  Reduced FMN => Dimethylbenzimidazole. Reduced FMN + Oxygen <=> Dimethylbenzimidazole + D-Erythrose 4-phosphate + H2O (R09083, EC 1.13.11.79). Catalysed by 5,6-dimethylbenzimidazole synthase: bluB (TQ38_022005).
  7,8-Dihydrobiopterin => Tetrahydrobiopterin. Tetrahydrobiopterin + NADP+ <=> 7,8-Dihydrobiopterin + NADPH + H+ (R11765, EC 1.5.1.3). Catalysed by dihydrofolate reductase: TQ38_000830.
  THF-polyglutamate <=> THF-polyglutamate. ATP + THF-polyglutamate(n) + L-Glutamate <=> ADP + Orthophosphate + THF-polyglutamate(n+1) (R04241, EC 6.3.2.17). Catalysed by dihydrofolate synthase / folylpolyglutamate synthase: TQ38_012380.

Other genes on the map:
  folK (TQ38_012535): 2-amino-4-hydroxy-6-hydroxymethyldihydropteridine diphosphokinase [K00950; EC 2.7.6.3]

Modules complete in this genome:
  Adenine ribonucleotide biosynthesis, IMP => ADP,ATP (M00049)
  Pyrimidine ribonucleotide biosynthesis, UMP => UDP/UTP,CDP/CTP (M00052)
  NAD biosynthesis, aspartate => quinolinate => NAD (M00115)
  Glutathione biosynthesis, glutamate => glutathione (M00118)
  Coenzyme A biosynthesis, pantothenate => CoA (M00120)
  Cobalamin biosynthesis, cobyrinate a,c-diamide => cobalamin (M00122)
  Biotin biosynthesis, pimeloyl-ACP/CoA => biotin (M00123)
  Pimeloyl-ACP biosynthesis, BioC-BioH pathway, malonyl-ACP => pimeloyl-ACP (M00572)
  Lipoic acid biosynthesis, plants and bacteria, octanoyl-ACP => dihydrolipoyl-E2/H (M00881)
  Molybdenum cofactor biosynthesis, GTP => molybdenum cofactor (M00880)
  Cobalamin biosynthesis, aerobic, uroporphyrinogen III => precorrin 2 => cobyrinate a,c-diamide (M00925)
